A KEGG organism pathway
Organism: Helicobacter pylori PeCan18 (Prokaryotes > Bacteria > Campylobacterota > Helicobacter)
Derived from the reference map by orthology, which does not show that the pathway is active here.

[Reaction sequence 1 (genes listed for only part of it)]
Step 1: Tetrahydrofolate <=> 5,10-Methylenetetrahydrofolate. 5,10-Methylenetetrahydrofolate + Glycine + H2O <=> Tetrahydrofolate + L-Serine (R00945, EC 2.1.2.1). Catalysed by glycine hydroxymethyltransferase: HPPC18_00915.
Step 2: 5,10-Methylenetetrahydrofolate <=> 5,10-Methenyltetrahydrofolate. 5,10-Methylenetetrahydrofolate + NADP+ <=> 5,10-Methenyltetrahydrofolate + NADPH (R01220, EC 1.5.1.5). Catalysed by methylenetetrahydrofolate dehydrogenase (NADP+) / methenyltetrahydrofolate cyclohydrolase: HPPC18_02770.
Step 3: 5,10-Methenyltetrahydrofolate <=> 10-Formyltetrahydrofolate. 5,10-Methenyltetrahydrofolate + H2O <=> 10-Formyltetrahydrofolate + H+ (R01655, EC 3.5.4.9). Catalysed by methylenetetrahydrofolate dehydrogenase (NADP+) / methenyltetrahydrofolate cyclohydrolase: HPPC18_02770.
Step 4: 10-Formyltetrahydrofolate <=> Tetrahydrofolate. Reaction R00943. No gene is listed for this step.

[Further reactions]
5,10-Methylenetetrahydrofolate <=> Tetrahydrofolate. 5,10-Methylenetetrahydrofolate + dUMP + NADPH + H+ <=> Tetrahydrofolate + dTMP + NADP+ (R06613, EC 2.1.1.148). Catalysed by thymidylate synthase (FAD): thyX (HPPC18_06950).
Folinic acid => 5,10-Methenyltetrahydrofolate. ATP + Folinic acid + H+ <=> ADP + Orthophosphate + 5,10-Methenyltetrahydrofolate (R02301, EC 6.3.3.2). Catalysed by 5-formyltetrahydrofolate cyclo-ligase: HPPC18_03760.
10-Formyltetrahydrofolate => Tetrahydrofolate. 10-Formyltetrahydrofolate + H2O <=> Formate + Tetrahydrofolate (R00944, EC 3.5.1.10). Catalysed by formyltetrahydrofolate deformylase: HPPC18_07435.
10-Formyltetrahydrofolate => Tetrahydrofolate. L-Methionyl-tRNA + 10-Formyltetrahydrofolate <=> Tetrahydrofolate + N-Formylmethionyl-tRNA (R03940, EC 2.1.2.9). Catalysed by methionyl-tRNA formyltransferase: fmt (HPPC18_05670).

Name of this pathway: One carbon pool by folate - Helicobacter pylori PeCan18
KEGG pathway hca00670
Class: Metabolism > Metabolism of cofactors and vitamins
